# Cardiolipin Biosynthesis CL(10:0/14:0/i-16:0/a-17:0) (SMP0177717)

Organism: Homo sapiens
Category: Metabolic

## Description
Cardiolipin (CL) is an important component of the inner mitochondrial membrane where it constitutes about 20% of the total lipid composition. It is essential for the optimal function of numerous enzymes that are involved in mitochondrial energy metabolism (Wikipedia). Cardiolipin biosynthesis occurs mainly in the mitochondria, but there also exists an alternative synthesis route for CDP-diacylglycerol that takes place in the endoplasmic reticulum. This second route may supplement this pathway. All membrane-localized enzymes are coloured dark green in the image. First, dihydroxyacetone phosphate (or glycerone phosphate) from glycolysis is used by the cytosolic enzyme glycerol-3-phosphate dehydrogenase [NAD(+)] to synthesize sn-glycerol 3-phosphate. Second, the mitochondrial outer membrane enzyme glycerol-3-phosphate acyltransferase esterifies an acyl-group to the sn-1 position of sn-glycerol 3-phosphate to form 1-acyl-sn-glycerol 3-phosphate (lysophosphatidic acid or LPA). Third, the enzyme 1-acyl-sn-glycerol-3-phosphate acyltransferase converts LPA into phosphatidic acid (PA or 1,2-diacyl-sn-glycerol 3-phosphate) by esterifying an acyl-group to the sn-2 position of the glycerol backbone. PA is then transferred to the inner mitochondrial membrane to continue cardiolipin synthesis. Fourth, magnesium-dependent phosphatidate cytidylyltransferase catalyzes the conversion of PA into CDP-diacylglycerol. Fifth, CDP-diacylglycerol--glycerol-3-phosphate 3-phosphatidyltransferase synthesizes phosphatidylglycerophosphate (PGP). Sixth, phosphatidylglycerophosphatase and protein-tyrosine phosphatase dephosphorylates PGP to form phosphatidylglycerol (PG). Last, cardiolipin synthase catalyzes the synthesis of cardiolipin by transferring a phosphatidyl group from a second CDP-diacylglycerol to PG. It requires a divalent metal cation cofactor.

## Proteins
Glycerol-3-phosphate dehydrogenase [NAD(+)], cytoplasmic (GPD1, P21695); 1-Acyl-sn-glycerol-3-phosphate acyltransferase epsilon (AGPAT5, Q9NUQ2); Phosphatidate cytidylyltransferase 2 (CDS2, O95674); CDP-diacylglycerol--glycerol-3-phosphate 3-phosphatidyltransferase, mitochondrial (PGS1, Q32NB8); Phosphatidylglycerophosphatase and protein-tyrosine phosphatase 1 (PTPMT1, Q8WUK0); Cardiolipin synthase (CRLS1, Q9UJA2); Glycerol-3-phosphate acyltransferase

## Genes in the diagram
GPAM

## Metabolites
CDP-DG(10:0/14:0); CDP-DG(i-16:0/a-17:0); Coenzyme A; Cytidine monophosphate; Cytidine triphosphate; Decanoyl-CoA; Dihydroxyacetone phosphate; Glycerol 3-phosphate; Hydrogen Ion; LysoPA(10:0/0:0); NAD; NADH; PA(10:0/14:0); PG(16:0/16:0); PGP(10:0/14:0); Phosphate; Pyrophosphate; Tetradecanoyl-CoA ; Water

## Reactions among these elements
1. Dihydroxyacetone phosphate + NADH => Glycerol 3-phosphate + NAD; catalyst: Glycerol-3-phosphate dehydrogenase [NAD(+)], cytoplasmic (GPD1)
2. Decanoyl-CoA + Glycerol 3-phosphate => Coenzyme A + LysoPA(10:0/0:0); catalyst: Glycerol-3-phosphate acyltransferase (GPAM), glycerol-3-phosphate acyltransferase
3. LysoPA(10:0/0:0) + Tetradecanoyl-CoA  => Coenzyme A + PA(10:0/14:0); catalyst: 1-Acyl-sn-glycerol-3-phosphate acyltransferase epsilon

## References
PMID 16678169, PMID 21173190, PMID 22409430, PMID 18238778, PMID 24549054, PMID 7772607, PMID 14702039, PMID 17974005